Cardiolipin Biosynthesis CL(i-14:0/i-15:0/i-20:0/21:0) (SMP0435347, PW450495)

Organism: Homo sapiens
Category: Metabolite Pathway / Metabolic

Reactions among these elements:
1. Dihydroxyacetone phosphate + NADH => Glycerol 3-phosphate + NAD; enzyme: Glycerol-3-phosphate dehydrogenase [NAD(+)], cytoplasmic (GPD1)
2. Isotetradecanoyl-CoA + Glycerol 3-phosphate => Coenzyme A + LysoPA(i-14:0/0:0); enzyme: Glycerol-3-phosphate acyltransferase (GPAM)
3. LysoPA(i-14:0/0:0) + Isopentadecanoyl-CoA => PA(i-14:0/i-15:0) + Coenzyme A; enzyme: 1-Acyl-sn-glycerol-3-phosphate acyltransferase epsilon (AGPAT5)
4. Cytidine triphosphate + PA(i-14:0/i-15:0) => Pyrophosphate + CDP-DG(i-14:0/i-15:0); enzyme: Phosphatidate cytidylyltransferase 2 (CDS2)
5. CDP-DG(i-14:0/i-15:0) + Glycerol 3-phosphate => PGP(i-14:0/i-15:0) + Cytidine monophosphate; enzyme: CDP-diacylglycerol--glycerol-3-phosphate 3-phosphatidyltransferase, mitochondrial (PGS1)

Proteins:
Glycerol-3-phosphate dehydrogenase [NAD(+)], cytoplasmic (GPD1, P21695); 1-Acyl-sn-glycerol-3-phosphate acyltransferase epsilon (AGPAT5, Q9NUQ2); Phosphatidate cytidylyltransferase 2 (CDS2, O95674); CDP-diacylglycerol--glycerol-3-phosphate 3-phosphatidyltransferase, mitochondrial (PGS1, Q32NB8); Phosphatidylglycerophosphatase and protein-tyrosine phosphatase 1 (PTPMT1, Q8WUK0); Cardiolipin synthase (CRLS1, Q9UJA2); Glycerol-3-phosphate acyltransferase

Genes in the diagram:
GPAM

Metabolites:
CDP-DG(i-14:0/i-15:0); Coenzyme A; Cytidine monophosphate; Cytidine triphosphate; Dihydroxyacetone phosphate; Glycerol 3-phosphate; Hydrogen Ion; Isopentadecanoyl-CoA; Isotetradecanoyl-CoA; LysoPA(i-14:0/0:0); NAD; NADH; PA(i-14:0/i-15:0); PG(16:0/16:0); PGP(i-14:0/i-15:0); Phosphate; Pyrophosphate; Water

Description:
Cardiolipin (CL) is an important component of the inner mitochondrial membrane where it constitutes about 20% of the total lipid composition. It is essential for the optimal function of numerous enzymes that are involved in mitochondrial energy metabolism (Wikipedia). Cardiolipin biosynthesis occurs mainly in the mitochondria, but there also exists an alternative synthesis route for CDP-diacylglycerol that takes place in the endoplasmic reticulum. This second route may supplement this pathway. All membrane-localized enzymes are coloured dark green in the image. First, dihydroxyacetone phosphate (or glycerone phosphate) from glycolysis is used by the cytosolic enzyme glycerol-3-phosphate dehydrogenase [NAD(+)] to synthesize sn-glycerol 3-phosphate. Second, the mitochondrial outer membrane enzyme glycerol-3-phosphate acyltransferase esterifies an acyl-group to the sn-1 position of sn-glycerol 3-phosphate to form 1-acyl-sn-glycerol 3-phosphate (lysophosphatidic acid or LPA). Third, the enzyme 1-acyl-sn-glycerol-3-phosphate acyltransferase converts LPA into phosphatidic acid (PA or 1,2-diacyl-sn-glycerol 3-phosphate) by esterifying an acyl-group to the sn-2 position of the glycerol backbone. PA is then transferred to the inner mitochondrial membrane to continue cardiolipin synthesis. Fourth, magnesium-dependent phosphatidate cytidylyltransferase catalyzes the conversion of PA into CDP-diacylglycerol. Fifth, CDP-diacylglycerol--glycerol-3-phosphate 3-phosphatidyltransferase synthesizes phosphatidylglycerophosphate (PGP). Sixth, phosphatidylglycerophosphatase and protein-tyrosine phosphatase dephosphorylates PGP to form phosphatidylglycerol (PG). Last, cardiolipin synthase catalyzes the synthesis of cardiolipin by transferring a phosphatidyl group from a second CDP-diacylglycerol to PG. It requires a divalent metal cation cofactor.

References:
PMID 16678169, PMID 21173190, PMID 22409430, PMID 18238778, PMID 16460752, PMID 24549054, PMID 7772607, PMID 14702039, PMID 17974005